KBase model GCF_001027025.1: genome-scale metabolic model of Kosmotoga pacifica

The model has 920 reactions, 899 metabolites and 482 genes. Metabolites by compartment: cytosol 831, extracellular space 68.
The model file names no subsystems; reactions are grouped by the subsystem or pathway that their identifiers have in BiGG, VMH, KEGG or MetaCyc, so a group may be only a fragment of its pathway.

Subsystems (reactions, genes):
- Reactions with no subsystem: 175, 139
- Glycerophospholipid metabolism: 78, 11
- Exchange and demand reactions: 70, 0
- Purine metabolism: 51, 29
- Pyrimidine metabolism: 45, 26
- Transport: 42, 36
- Fatty acid biosynthesis: 21, 9
- Porphyrin and chlorophyll metabolism: 18, 4
- Lipopolysaccharide biosynthesis: 18, 1
- Glycolysis / Gluconeogenesis: 17, 18
- Glycine, serine and threonine metabolism: 17, 17
- Transport, Inner Membrane: 17, 40
- Pantothenate and CoA biosynthesis: 13, 5
- Nicotinate and nicotinamide metabolism: 13, 9
- Ubiquinone and other terpenoid-quinone biosynthesis: 13, 2
- Terpenoid backbone biosynthesis: 12, 6
- Alanine, aspartate and glutamate metabolism: 12, 14
- Folate biosynthesis: 11, 6
- Arginine and proline metabolism: 11, 8
- Pentose phosphate pathway: 11, 14
- Amino sugar and nucleotide sugar metabolism: 10, 8
- Valine, leucine and isoleucine degradation: 10, 4
- Lipopolysaccharide Biosynthesis / Recycling: 10, 0
- Cysteine and methionine metabolism: 9, 8
- Riboflavin metabolism: 9, 4
- Galactose metabolism: 8, 7
- Peptidoglycan biosynthesis: 7, 5
- Streptomycin biosynthesis: 7, 8
- Fructose and mannose metabolism: 6, 6
- Alternate Carbon Metabolism: 6, 3
- Fatty acid elongation: 6, 1
- Inorganic Ion Transport and Metabolism: 6, 7
- One carbon pool by folate: 6, 4
- Lysine biosynthesis: 6, 2
- Phenylalanine, tyrosine and tryptophan biosynthesis: 6, 0
- Starch and sucrose metabolism: 5, 8
- Histidine metabolism: 5, 5
- Inositol phosphate metabolism: 5, 5
- Glyoxylate and dicarboxylate metabolism: 5, 3
- Pyruvate metabolism: 5, 5
- Lysine degradation: 5, 6
- Valine, leucine and isoleucine biosynthesis: 5, 2
- Citrate cycle (TCA cycle): 4, 4
- Phenylalanine metabolism: 4, 2
- Vitamin B6 metabolism: 4, 5
- Cofactor and Prosthetic Group Biosynthesis: 4, 2
- Oxidative Phosphorylation: 4, 2
- Propanoate metabolism: 4, 2
- Thiamine metabolism: 4, 2
- Tryptophan metabolism: 4, 1
- Fatty Acid Degradation: 3, 1
- Aminobenzoate degradation: 3, 3
- D-Alanine metabolism: 3, 2
- D-Glutamine and D-glutamate metabolism: 3, 3
- Benzoate degradation: 3, 0
- Tyrosine metabolism: 3, 0
- Pentose and glucuronate interconversions: 2, 2
- Methane metabolism: 2, 3
- Transport, Vacuolar: 2, 1
- Carbon fixation in photosynthetic organisms: 2, 4
- superpathway of chorismate metabolism: 2, 1
- Glutathione metabolism: 2, 3
- Synthesis and degradation of ketone bodies: 2, 2
- Glycerolipid metabolism: 2, 3
- beta-Alanine metabolism: 2, 2
- Butanoate metabolism: 2, 3
- Valine, leucine, and isoleucine metabolism: 2, 0
- Lipid A-core biosynthesis (E. coli K-12): 2, 0
- (aminomethyl)phosphonate degradation: 1, 1
- Cysteine Metabolism: 1, 2
- Taurine and hypotaurine metabolism: 1, 1
- Purine and Pyrimidine Biosynthesis: 1, 2
- poly(ribitol phosphate) wall teichoic acid biosynthesis I (B. subtilis): 1, 1
- catechol degradation to beta-ketoadipate: 1, 1
- superpathway of phospholipid biosynthesis I (bacteria): 1, 3
- Peptidoglycan Metabolism: 1, 2
- Lipoic acid metabolism: 1, 1
- Oxidoreduction of electron transfer metabolites: 1, 9
- rubber biosynthesis: 1, 1
- ATP biosynthesis: 1, 4
- Carbohydrates and related molecules: 1, 1
- enterobacterial common antigen biosynthesis: 1, 1
- Central Metabolism: 1, 7
- Channel-type facilitator: 1, 3
- Styrene degradation: 1, 1
- Inositol Metabolism: 1, 1
- Nucleotide Metabolism: 1, 1
- arsenic detoxification (mammals): 1, 1
- superpathway of histidine, purine, and pyrimidine biosynthesis: 1, 2
- sedoheptulose bisphosphate bypass: 1, 2
- superpathway of (Kdo)2-lipid A biosynthesis: 1, 0
- Toluene degradation: 1, 0
- Threonine and Lysine Metabolism: 1, 0
- Transport, extracellular: 1, 0
- Teichoic acid biosynthesis: 1, 0
- Fatty acid synthesis: 1, 0
- L-lysine biosynthesis I: 1, 0
- Cell Envelope Biosynthesis: 1, 0
- Sulfur metabolism: 1, 0
- superpathway of branched chain amino acid biosynthesis: 1, 0
- Nucleotides and nucleic acids: 1, 0
- Fatty Acid Metabolism: 1, 0

Biomass reaction GramNegativeBiomass auto biomass: 35.5403 H2O + 40.1102 ATP + 0.00309647 NAD + 0.00309647 NADP + 0.00309647 CoA + 0.00309647 FAD + 0.00309647 Pyridoxal phosphate + 0.00309647 S-Adenosyl-L-methionine + 0.219088 L-Glutamate + 0.00309647 Heme + 0.00309647 Mn2+ + 0.50987 Glycine + 0.00309647 Zn2+ + 0.427934 L-Alanine + 0.135407 GTP + 0.285438 L-Lysine + 0.200831 L-Aspartate + 0.00309647 GSH + 0.00309647 Sulfate + 0.246697 L-Arginine + 0.0841036 CTP + 0.219088 L-Glutamine + 0.179456 L-Serine + 0.00309647 TPP + 0.00309647 Cu2+ + 0.127801 L-Methionine + 0.0908319 UTP + 0.00309647 Ca2+ + 0.0472019 L-Tryptophan + 0.154519 L-Phenylalanine + 0.120677 L-Tyrosine + 0.0761465 L-Cysteine + 0.00309647 Tetrahydrofolate + 0.00309647 Cl- + 0.375389 L-Leucine + 0.0184252 dATP + 0.00309647 Putrescine + 0.0792636 L-Histidine + 0.184355 L-Proline + 0.200831 L-Asparagine + 0.00309647 Co2+ + 0.352233 L-Valine + 0.211073 L-Threonine + 0.00309647 Calomide + 0.00309647 10-Formyltetrahydrofolate + 0.00309647 K+ + 0.00309647 Riboflavin + 0.0136186 dGTP + 0.00309647 Mg + 0.00309647 Spermidine + 0.241799 L-Isoleucine + 0.00309647 5-Methyltetrahydrofolate + 0.0136186 dCTP + 0.0184252 TTP + 0.00309647 Siroheme + 0.0250106 Bactoprenyl diphosphate + 0.00309647 Fe2+ + 0.00309647 fe3 + 0.00309647 ACP + 0.00309647 2-Demethylmenaquinone 8 + 0.0250106 core oligosaccharide lipid A + 0.00309647 Menaquinone 8 + 0.010648 phosphatidylethanolamine dioctadecanoyl + 0.010648 Phosphatidylglycerol dioctadecanoyl + 0.00309647 Ubiquinone-8 + 0.0250106 Peptidoglycan polymer (n subunits) + 0.010648 Diisoheptadecanoylphosphatidylethanolamine + 0.010648 Dianteisoheptadecanoylphosphatidylethanolamine + 0.010648 Diisoheptadecanoylphosphatidylglycerol + 0.010648 Dianteisoheptadecanoylphosphatidylglycerol + 0.010648 Stearoylcardiolipin (B. subtilis) + 0.010648 Isoheptadecanoylcardiolipin (B. subtilis) + 0.010648 Anteisoheptadecanoylcardiolipin (B. subtilis) + Protein biosynthesis + DNA replication + RNA transcription => 40 ADP + 39.9969 Phosphate + 0.484606 PPi + 40 H+ + 0.00309647 Dimethylbenzimidazole + 0.00309647 Cobinamide + Biomass + 0.00309647 apo-ACP + 0.0250106 Peptidoglycan polymer (n-1 subunits)